oxidative_stress_state (tracykuper/mimics): Peptidoglycan biosynthesis
Organism: Pseudomonas aeruginosa UCBPP-PA14
7 reactions and 6 genes.

reaction | equation | compartment | EC | gene rule | PMID
undecaprenol kinase | ATP + Undecaprenol → ADP + Undecaprenylphosphate | default | 2.7.1.66 | bacA [PA14_39190] | - Closed in the default model.
Phospho-N-acetylmuramoyl-pentapeptide-transferase (meso-2,6-diaminopimelate) | Undecaprenylphosphate + UDP-N-acetylmuramoyl-L-alanyl-D-glutamyl-6-carboxy-L-lysyl-D-alanyl- D-alanine → UMP + Undecaprenyl-diphospho-N-acetylmuramoyl-L-alanyl-D-glutamyl-meso-2-6-diaminopimeloyl-D-alanyl-D-alanine | default | 2.7.8.13 | mraY [PA14_57380] | -
UDP-N-acetylglucosamine-N-acetylmuramyl-(pentapeptide)pyrophosphoryl-undecaprenol N-acetylglucosamine transferase | UDP-N-acetylglucosamine + Undecaprenyl-diphospho-N-acetylmuramoyl-L-alanyl-D-glutamyl-meso-2-6-diaminopimeloyl-D-alanyl-D-alanine → UDP + Undecaprenyl-diphospho-N-acetylmuramoyl--N-acetylglucosamine-L-ala-D-glu-meso-2-6-diaminopimeloyl-D-ala-D-ala | default | 2.4.1.227 | murG [PA14_57340] | -
Peptidoglycan subunit synthesis | Undecaprenyl-diphospho-N-acetylmuramoyl--N-acetylglucosamine-L-ala-D-glu-meso-2-6-diaminopimeloyl-D-ala-D-ala + Peptidoglycan polymer (n-1 subunits) → Bactoprenyl diphosphate + Peptidoglycan polymer (n subunits) | default | - | pbpA [PA14_12060] | -
Undecaprenyl-diphosphatase | H2O + Bactoprenyl diphosphate → Phosphate + H+ + Undecaprenylphosphate | default | 3.6.1.27 | bacA [PA14_39190] | -
UDP-N-acetylmuramoyl-L-alanyl-D-glutamate synthetase | ATP + D-Glutamate + UDP-N-acetylmuramoyl-L-alanine → ADP + Phosphate + H+ + UDP-N-acetylmuramoyl-L-alanyl-D-glutamate | default | 6.3.2.9 | murD [PA14_57370] | -
UDP-N-acetylmuramoyl-L-alanyl-D-glutamyl-meso-2,6-diaminopimelate synthetase | ATP + meso-2,6-Diaminopimelate + UDP-N-acetylmuramoyl-L-alanyl-D-glutamate → ADP + Phosphate + H+ + UDP-N-acetylmuramoyl-L-alanyl-D-gamma-glutamyl-meso-2-6-diaminopimelate | default | 6.3.2.13 | murE [PA14_57410] | -